tetrahydrofolate biosynthesis II in Bifidobacterium adolescentis
Subsystem of protein (wtscott31/megasphaera-mjr8396c-gem), a genome-scale metabolic model of Bifidobacterium adolescentis. It holds 4 reactions and 2 genes.

- ATP + L-Glutamate + 10-Formyltetrahydrofolate => Phosphate + H+ + ADP + 10-Formyl-THF-L-glutamate in the cytosol. 10-Formyltetrahydrofolate:L-glutamate ligase (ADP-forming) (EC 6.3.2.12), encoded by WP_080548140.1.
- ABEE + 6-hydroxymethyl dihydropterin => H2O + Dihydropteroate in the cytosol. 2-amino-4-hydroxy-6-hydroxymethyl-7,8-dihydropteridine:4-aminobenzoate 2-amino-4-hydroxydihydropteridine-6-methenyltransferase (EC 2.5.1.15), encoded by WP_003808269.1.
- ATP + L-Glutamate + Dihydropteroate => Phosphate + H+ + ADP + Dihydrofolate in the cytosol. 7,8-dihydropteroate:L-glutamate ligase (ADP-forming) (EC 6.3.2.12), encoded by WP_080548140.1.
- ABEE + 2-Amino-4-hydroxy-6-hydroxymethyl-7-8-dihydropteridinediphosphate => PPi + H+ + Dihydropteroate in the cytosol. 2-amino-4-hydroxy-6-hydroxymethyl-7,8-dihydropteridine-diphosphate:4-aminobenzoate 2-amino-4-hydroxydihydropteridine-6-methenyltransferase (EC 2.5.1.15), encoded by WP_003808269.1.